One subsystem of Path2Models BMID000000140877, a genome-scale metabolic model of Legionella pneumophila subsp. pneumophila (strain Philadelphia 1 / ATCC 33152 / DSM 7513): 4 reactions and 4 genes.
The model assigns no subsystems; reactions are grouped by the KEGG pathway of their KEGG reaction, so a group may be only a fragment of its pathway. Arrows are two-way because the pipeline did not curate directions.

1. dTDP-6-deoxy-L-talose:NADP+ 4-oxidoreductase, EC 1.1.1.133, 1.1.1.134
   H(+) + dTDP-4-dehydro-6-deoxy-L-mannose(2-) + NADPH ⇌ NADP(+) + dTDP-6-deoxy-beta-L-mannose  (intracellular)
   Genes: lpg0757

2. dTDP-4-dehydro-6-deoxy-D-glucose 3,5-epimerase, EC 5.1.3.13
   dTDP-4-dehydro-6-deoxy-L-mannose(2-) ⇌ dTDP-4-dehydro-6-deoxy-alpha-D-glucose  (intracellular)
   Genes: lpg0756

3. dTDPglucose 4,6-hydro-lyase, EC 4.2.1.46
   H2O + dTDP-4-dehydro-6-deoxy-alpha-D-glucose ⇌ dTDP-alpha-D-glucose  (intracellular)
   Genes: lpg0758

4. dTTP:alpha-D-glucose-1-phosphate thymidylyltransferase, EC 2.7.7.24, 2.7.7.33
   H(+) + diphosphate(3-) + dTDP-alpha-D-glucose ⇌ H(+) + dTTP(3-) + alpha-D-glucose 1-phosphate(2-)  (intracellular)
   Genes: lpg0760

Subsystem: Polyketide sugar unit biosynthesis